Secondary transporters in an organism or community that the file does not name
Subsystem of SRR9220342.asm1 (Gibbons-Lab/2021_microbiome_course_data), a genome-scale metabolic model of an organism or community that the file does not name. It holds 7 reactions and 10 genes.
The model file names no subsystems; reactions are grouped by the subsystem or pathway that their identifiers have in BiGG, VMH, KEGG or MetaCyc, so a group may be only a fragment of its pathway.

reaction | equation | compartment | EC | gene rule | PMID
CAt6 | Calcium [cytosol] + Sodium [extracellular space] <=> Calcium [extracellular space] + Sodium [cytosol] | several | - | k141_162_122 | -
2-dehydro-3-deoxy-D-gluconate transport via proton symport, reversible | 2-Dehydro-3-deoxy-D-gluconate [extracellular space] + H+ [extracellular space] => 2-Dehydro-3-deoxy-D-gluconate [cytosol] + H+ [cytosol] | several | - | k141_148_41 | -
NAt6 | H+ [extracellular space] + Sodium [extracellular space] => H+ [cytosol] + Sodium [cytosol] | several | - | k141_136_4 or k141_215_18 | -
D sorbitol transport in via proton symport | H+ [extracellular space] + D-Sorbitol [extracellular space] => H+ [cytosol] + D-Sorbitol [cytosol] | several | - | k141_117_131 | -
XANt3 | Uracil [extracellular space] + Xanthine [extracellular space] => Uracil [cytosol] + Xanthine [cytosol] | several | - | k141_30_33 | -
Major Facilitator(MFS) TCDB:2.A.18.6.3 | L-Aspartate [extracellular space] + Sodium [extracellular space] => L-Aspartate [cytosol] + Sodium [cytosol] | several | - | k141_117_119 or k141_187_232 or k141_196_47 | -
Major Facilitator(MFS) TCDB:2.A.1.14.6 | Sodium [extracellular space] + Phosphate [extracellular space] => Sodium [cytosol] + Phosphate [cytosol] | several | - | k141_201_33 | -

Genes: k141_162_122, k141_148_41, k141_136_4, k141_215_18, k141_117_131, k141_30_33, k141_117_119, k141_187_232, k141_196_47, k141_201_33